menaquinol-4 biosynthesis I in an organism or community that the file does not name
Subsystem of filtered-Reactions.tbl (DriesClose/Validation-PaRMMoSaHN), a genome-scale metabolic model of an organism or community that the file does not name. It holds 3 reactions and 1 gene.

- S-Adenosyl-L-methionine + Demethylphylloquinone -> H+ + S-Adenosyl-homocysteine + Vitamin K1 in the cytosol. rxn04674 (EC 2.1.1.163), encoded by EABAIN_09005.
- S-Adenosyl-L-methionine + 2-Demethylmenaquinol 8 -> H+ + S-Adenosyl-homocysteine + Menaquinol 8 in the cytosol. S-adenosylmethione:2-demthylmenaquinole methyltransferase (menaquinone 8) (EC 2.1.1.163), encoded by EABAIN_09005.
- S-Adenosyl-L-methionine + 2-[(2E,6E,10E,14E,18E)-3,7,11,15,19,23-hexamethyltetracosa-2,6,10,14,18,22-hexaen-1-yl]naphthalene-1,4-diol -> H+ + S-Adenosyl-homocysteine + Menaquinol6 in the cytosol. RXN-9220 (EC 2.1.1.163), encoded by EABAIN_09005.